Gut microbiome atlas model msp_0135: Glycerolipid metabolism
Organism: [Clostridium] clostridioforme 2 (metagenomic species pangenome msp_0135)
10 reactions.
The model file names no subsystems; reactions are grouped by the subsystem or pathway that their identifiers have in BiGG, VMH, KEGG or MetaCyc, so a group may be only a fragment of its pathway.

1. Glycerol:NAD+ oxidoreductase, EC 1.1.1.1, 1.1.1.2, 1.1.1.21, 1.1.1.72
   NADH + H+ + D-Glyceraldehyde -> NAD + Glycerol  (cytosol)

2. ATP:glycerol 3-phosphotransferase, EC 2.7.1.30
   ATP + Glycerol -> ADP + Glycerol-3-phosphate  (cytosol)

3. acyl-CoA:sn-glycerol-3-phosphate 1-O-acyltransferase, EC 2.3.1.15
   Glycerol-3-phosphate + Acyl-CoA -> CoA + 1-Acyl-sn-glycerol 3-phosphate  (cytosol)

4. 1-acylglycerol-3-phosphate O-acyltransferase, EC 2.3.1.51
   1-Acyl-sn-glycerol 3-phosphate + Acyl-CoA -> CoA + 1,2-diacyl-sn-glycerol 3-phosphate  (cytosol)

5. Glycerol:NADP+ oxidoreductase, EC 1.1.1.1, 1.1.1.2, 1.1.1.21, 1.1.1.72
   NADPH + H+ + D-Glyceraldehyde -> NADP + Glycerol  (cytosol)

6. propane-1,3-diol:NAD+ 1-oxidoreductase, EC 1.1.1.202
   NADH + H+ + 3-Hydroxypropanal -> NAD + 1,3-Propanediol  (cytosol)

7. Phosphatidylglycerol:membrane-derived-oligosaccharide-D-glucose, EC 2.7.8.20
   Phosphatidylglycerol + Diglucosyl-diacylglycerol <-> 1,2-Diacyl-sn-glycerol + Glycerophosphoglycoglycerolipid  (cytosol)

8. ATP:1,2-diacylglycerol 3-phosphotransferase, EC 2.7.1.107
   ATP + 1,2-Diacyl-sn-glycerol -> ADP + 1,2-diacyl-sn-glycerol 3-phosphate  (cytosol)

9. 1,2-Diacyl-sn-glycerol acylhydrolase, EC 3.1.1.3, 3.1.1.79
   H2O + 1,2-Diacyl-sn-glycerol -> Carboxylic acid + H+ + Glyceride  (cytosol)

10. Digalactosyl-diacylglycerol galactohydrolase, EC 3.2.1.22
   H2O + DGDG -> Galactose + MGDG  (cytosol)